# Metabolic pathways - Escherichia coli O6:K2:H1 CFT073 (UPEC) (part 2 of 9)
KEGG pathway ecc01100
Organism: Escherichia coli O6:K2:H1 CFT073 (UPEC) (Prokaryotes > Bacteria > Enterobacteria > Escherichia)
Genes are placed on KEGG's reference pathway by orthology. The organism may not use every step.

Valine/isoleucine biosynthesis, pyruvate => valine / 2-oxobutanoate => isoleucine (module M00019, complete in this genome):
(9) (R)-2,3-Dihydroxy-3-methylpentanoate <=> (S)-3-Methyl-2-oxopentanoic acid. (R)-2,3-Dihydroxy-3-methylpentanoate <=> (S)-3-Methyl-2-oxopentanoic acid + H2O (R05070, EC 4.2.1.9). Catalysed by dihydroxy-acid dehydratase: ilvD.
(10) (S)-3-Methyl-2-oxopentanoic acid <=> L-Isoleucine. L-Isoleucine + 2-Oxoglutarate <=> (S)-3-Methyl-2-oxopentanoic acid + L-Glutamate (R02199, EC 2.6.1.42). Catalysed by branched-chain amino acid aminotransferase: ilvE.

De novo purine biosynthesis, PRPP + glutamine => IMP (module M00048, complete in this genome):
(1) 5-Phospho-alpha-D-ribose 1-diphosphate + L-Glutamine <=> 5-Phosphoribosylamine. 5-Phosphoribosylamine + Diphosphate + L-Glutamate <=> L-Glutamine + 5-Phospho-alpha-D-ribose 1-diphosphate + H2O (R01072, EC 2.4.2.14). Catalysed by amidophosphoribosyltransferase: purF (c2856).
(2) 5-Phosphoribosylamine <=> 5'-Phosphoribosylglycinamide. ATP + 5-Phosphoribosylamine + Glycine <=> ADP + Orthophosphate + 5'-Phosphoribosylglycinamide (R04144, EC 6.3.4.13). Catalysed by phosphoribosylamine---glycine ligase: purD (c4963).
(3) 5'-Phosphoribosylglycinamide <=> 5'-Phosphoribosyl-N-formylglycinamide. 10-Formyltetrahydrofolate + 5'-Phosphoribosylglycinamide <=> Tetrahydrofolate + 5'-Phosphoribosyl-N-formylglycinamide (R04325, EC 2.1.2.2). Catalysed by phosphoribosylglycinamide formyltransferase 1: purN (c3018).
(4) 5'-Phosphoribosyl-N-formylglycinamide <=> 2-(Formamido)-N1-(5'-phosphoribosyl)acetamidine. ATP + 5'-Phosphoribosyl-N-formylglycinamide + L-Glutamine + H2O <=> ADP + Orthophosphate + 2-(Formamido)-N1-(5'-phosphoribosyl)acetamidine + L-Glutamate (R04463, EC 6.3.5.3). Catalysed by phosphoribosylformylglycinamidine synthase: purL (c3080).
(5) 2-(Formamido)-N1-(5'-phosphoribosyl)acetamidine <=> Aminoimidazole ribotide. ATP + 2-(Formamido)-N1-(5'-phosphoribosyl)acetamidine <=> ADP + Orthophosphate + Aminoimidazole ribotide (R04208, EC 6.3.3.1). Catalysed by phosphoribosylformylglycinamidine cyclo-ligase: purM (c3017).
(6) Aminoimidazole ribotide <=> 5-Carboxyamino-1-(5-phospho-D-ribosyl)imidazole. ATP + Aminoimidazole ribotide + HCO3- <=> ADP + Orthophosphate + 5-Carboxyamino-1-(5-phospho-D-ribosyl)imidazole (R07404, EC 6.3.4.18). Catalysed by 5-(carboxyamino)imidazole ribonucleotide synthase: purK (c0636).
(7) 5-Carboxyamino-1-(5-phospho-D-ribosyl)imidazole <=> 1-(5-Phospho-D-ribosyl)-5-amino-4-imidazolecarboxylate (R07405, EC 5.4.99.18). Catalysed by 5-(carboxyamino)imidazole ribonucleotide mutase: purE (c0637).
(8) 1-(5-Phospho-D-ribosyl)-5-amino-4-imidazolecarboxylate <=> 1-(5'-Phosphoribosyl)-5-amino-4-(N-succinocarboxamide)-imidazole. ATP + 1-(5-Phospho-D-ribosyl)-5-amino-4-imidazolecarboxylate + L-Aspartate <=> ADP + Orthophosphate + 1-(5'-Phosphoribosyl)-5-amino-4-(N-succinocarboxamide)-imidazole (R04591, EC 6.3.2.6). Catalysed by phosphoribosylaminoimidazole-succinocarboxamide synthase: purC (c3004).
(9) 1-(5'-Phosphoribosyl)-5-amino-4-(N-succinocarboxamide)-imidazole <=> 1-(5'-Phosphoribosyl)-5-amino-4-imidazolecarboxamide. 1-(5'-Phosphoribosyl)-5-amino-4-(N-succinocarboxamide)-imidazole <=> Fumarate + 1-(5'-Phosphoribosyl)-5-amino-4-imidazolecarboxamide (R04559, EC 4.3.2.2). Catalysed by adenylosuccinate lyase: purB (c1510).
(10) 1-(5'-Phosphoribosyl)-5-amino-4-imidazolecarboxamide <=> 1-(5'-Phosphoribosyl)-5-formamido-4-imidazolecarboxamide. 10-Formyltetrahydrofolate + 1-(5'-Phosphoribosyl)-5-amino-4-imidazolecarboxamide <=> Tetrahydrofolate + 1-(5'-Phosphoribosyl)-5-formamido-4-imidazolecarboxamide (R04560, EC 2.1.2.3). Catalysed by phosphoribosylaminoimidazolecarboxamide formyltransferase / IMP cyclohydrolase: purH (c4964).
(11) 1-(5'-Phosphoribosyl)-5-formamido-4-imidazolecarboxamide <=> IMP. IMP + H2O <=> 1-(5'-Phosphoribosyl)-5-formamido-4-imidazolecarboxamide (R01127, EC 3.5.4.10). Catalysed by phosphoribosylaminoimidazolecarboxamide formyltransferase / IMP cyclohydrolase: purH.

Heme biosynthesis, plants and bacteria, glutamate => heme (module M00121, complete in this genome):
(1) L-Glutamate <=> L-Glutamyl-tRNA(Glu). tRNA(Glu) + L-Glutamate + ATP <=> L-Glutamyl-tRNA(Glu) + Diphosphate + AMP (R05578, EC 6.1.1.17). Catalysed by glutamyl-tRNA synthetase: gltX (c2936).
(2) L-Glutamyl-tRNA(Glu) <=> (S)-4-Amino-5-oxopentanoate. L-Glutamyl-tRNA(Glu) + NADPH + H+ <=> (S)-4-Amino-5-oxopentanoate + tRNA(Glu) + NADP+ (R04109, EC 1.2.1.70). Catalysed by glutamyl-tRNA reductase: hemA (c1668).
(3) (S)-4-Amino-5-oxopentanoate <=> 5-Aminolevulinate. 5-Aminolevulinate <=> (S)-4-Amino-5-oxopentanoate (R02272, EC 5.4.3.8). Catalysed by glutamate-1-semialdehyde 2,1-aminomutase: hemL (c0189).
(4) 5-Aminolevulinate <=> Porphobilinogen. 2 5-Aminolevulinate <=> Porphobilinogen + 2 H2O (R00036, EC 4.2.1.24). Catalysed by porphobilinogen synthase: hemB (c0477).
(5) Porphobilinogen <=> Hydroxymethylbilane. 4 Porphobilinogen + H2O <=> Hydroxymethylbilane + 4 Ammonia (R00084, EC 2.5.1.61). Catalysed by hydroxymethylbilane synthase: hemC (c4724).
(6) Hydroxymethylbilane <=> Uroporphyrinogen III. Hydroxymethylbilane <=> Uroporphyrinogen III + H2O (R03165, EC 4.2.1.75). Catalysed by uroporphyrinogen-III synthase: hemD (c4723).
(7) Uroporphyrinogen III <=> Coproporphyrinogen III. Uroporphyrinogen III <=> Coproporphyrinogen III + 4 CO2 (R03197, EC 4.1.1.37). Catalysed by uroporphyrinogen decarboxylase: hemE (c4954).
(8) Coproporphyrinogen III <=> Protoporphyrinogen IX. Coproporphyrinogen III + Oxygen <=> Protoporphyrinogen IX + 2 CO2 + 2 H2O (R03220, EC 1.3.3.3). Catalysed by coproporphyrinogen III oxidase: hemF (c2970). Alternatively: Coproporphyrinogen III + 2 S-Adenosyl-L-methionine <=> Protoporphyrinogen IX + 2 CO2 + 2 L-Methionine + 2 5'-Deoxyadenosine (R06895, EC 1.3.98.3). Catalysed by oxygen-independent coproporphyrinogen III oxidase: hemN (c4816).
(9) Protoporphyrinogen IX <=> Protoporphyrin. Protoporphyrinogen IX + 3 Quinone <=> Protoporphyrin + 3 Hydroquinone (R09489, EC 1.3.5.3). Catalysed by menaquinone-dependent protoporphyrinogen oxidase: hemG (c4797).
(10) Protoporphyrin <=> Heme. Protoporphyrin + Fe2+ <=> Heme + 2 H+ (R00310, EC 4.98.1.1). Catalysed by protoporphyrin/coproporphyrin ferrochelatase: hemH (c0595).

Histidine biosynthesis, PRPP => histidine (module M00026, complete in this genome):
(1) 5-Phospho-alpha-D-ribose 1-diphosphate <=> 1-(5-Phospho-D-ribosyl)-ATP. 1-(5-Phospho-D-ribosyl)-ATP + Diphosphate <=> ATP + 5-Phospho-alpha-D-ribose 1-diphosphate (R01071, EC 2.4.2.17). Catalysed by ATP phosphoribosyltransferase: hisG (c2546).
(2) 1-(5-Phospho-D-ribosyl)-ATP <=> Phosphoribosyl-AMP. 1-(5-Phospho-D-ribosyl)-ATP + H2O <=> Phosphoribosyl-AMP + Diphosphate (R04035, EC 3.6.1.31). Catalysed by phosphoribosyl-AMP cyclohydrolase / phosphoribosyl-ATP pyrophosphohydrolase: hisI (c2553).
(3) Phosphoribosyl-AMP <=> 5-(5-Phospho-D-ribosylaminoformimino)-1-(5-phosphoribosyl)-imidazole-4-carboxamide. Phosphoribosyl-AMP + H2O <=> 5-(5-Phospho-D-ribosylaminoformimino)-1-(5-phosphoribosyl)-imidazole-4-carboxamide (R04037, EC 3.5.4.19). Catalysed by phosphoribosyl-AMP cyclohydrolase / phosphoribosyl-ATP pyrophosphohydrolase: hisI.
(4) 5-(5-Phospho-D-ribosylaminoformimino)-1-(5-phosphoribosyl)-imidazole-4-carboxamide <=> N-(5'-Phospho-D-1'-ribulosylformimino)-5-amino-1-(5''-phospho-D-ribosyl)-4-imidazolecarboxamide (R04640, EC 5.3.1.16). Catalysed by phosphoribosylformimino-5-aminoimidazole carboxamide ribotide isomerase: hisA (c2551).
(5) N-(5'-Phospho-D-1'-ribulosylformimino)-5-amino-1-(5''-phospho-D-ribosyl)-4-imidazolecarboxamide <=> D-erythro-1-(Imidazol-4-yl)glycerol 3-phosphate. N-(5'-Phospho-D-1'-ribulosylformimino)-5-amino-1-(5''-phospho-D-ribosyl)-4-imidazolecarboxamide + L-Glutamine <=> D-erythro-1-(Imidazol-4-yl)glycerol 3-phosphate + 1-(5'-Phosphoribosyl)-5-amino-4-imidazolecarboxamide + L-Glutamate (R04558, EC 4.3.2.10). Catalysed by imidazole glycerol-phosphate synthase subunit HisF: hisF (c2552); imidazole glycerol-phosphate synthase subunit HisH: hisH (c2550).
(6) D-erythro-1-(Imidazol-4-yl)glycerol 3-phosphate <=> 3-(Imidazol-4-yl)-2-oxopropyl phosphate. D-erythro-1-(Imidazol-4-yl)glycerol 3-phosphate <=> 3-(Imidazol-4-yl)-2-oxopropyl phosphate + H2O (R03457, EC 4.2.1.19). Catalysed by imidazoleglycerol-phosphate dehydratase / histidinol-phosphatase: hisB (c2549).
(7) 3-(Imidazol-4-yl)-2-oxopropyl phosphate <=> L-Histidinol phosphate. L-Histidinol phosphate + 2-Oxoglutarate <=> 3-(Imidazol-4-yl)-2-oxopropyl phosphate + L-Glutamate (R03243, EC 2.6.1.9). Catalysed by histidinol-phosphate aminotransferase: hisC (c2548).
(8) L-Histidinol phosphate <=> L-Histidinol. L-Histidinol phosphate + H2O <=> L-Histidinol + Orthophosphate (R03013, EC 3.1.3.15). Catalysed by imidazoleglycerol-phosphate dehydratase / histidinol-phosphatase: hisB.
(9) L-Histidinol <=> L-Histidinal. L-Histidinol + NAD+ <=> L-Histidinal + NADH + H+ (R03012, EC 1.1.1.23). Catalysed by histidinol dehydrogenase: hisD (c2547).
(10) L-Histidinal <=> L-Histidine. L-Histidinal + H2O + NAD+ <=> L-Histidine + NADH + H+ (R01163, EC 1.1.1.23). Catalysed by histidinol dehydrogenase: hisD.

Glycolysis (Embden-Meyerhof pathway), glucose => pyruvate (module M00001, complete in this genome):
(1) alpha-D-Glucose <=> alpha-D-Glucose 6-phosphate. ATP + alpha-D-Glucose <=> ADP + alpha-D-Glucose 6-phosphate (R01786, EC 2.7.1.2). Catalysed by glucokinase: glk (c2927).
(2) alpha-D-Glucose 6-phosphate <=> D-Fructose 6-phosphate. Reaction R13199 (pgi), as in step 9 of module M00004.
(3) D-Fructose 6-phosphate <=> D-Fructose 1,6-bisphosphate. ATP + D-Fructose 6-phosphate <=> ADP + D-Fructose 1,6-bisphosphate (R00756, EC 2.7.1.11). Catalysed by 6-phosphofructokinase 1: pfkA (c4867); 6-phosphofructokinase 2: pfkB (c2121).
(4) D-Fructose 1,6-bisphosphate <=> Glycerone phosphate + D-Glyceraldehyde 3-phosphate (R01068, EC 4.1.2.13). Catalysed by fructose-bisphosphate aldolase, class II: fba (c3503), c4483, c4484; fructose-bisphosphate aldolase, class I: c2623.
(5) Glycerone phosphate <=> D-Glyceraldehyde 3-phosphate. D-Glyceraldehyde 3-phosphate <=> Glycerone phosphate (R01015, EC 5.3.1.1). Catalysed by triosephosphate isomerase (TIM): tpiA (c4871).
(6) D-Glyceraldehyde 3-phosphate <=> 3-Phospho-D-glyceroyl phosphate. D-Glyceraldehyde 3-phosphate + Orthophosphate + NAD+ <=> 3-Phospho-D-glyceroyl phosphate + NADH + H+ (R01061, EC 1.2.1.12). Catalysed by glyceraldehyde 3-phosphate dehydrogenase (phosphorylating): c1843, gapA (c2184).
(7) 3-Phospho-D-glyceroyl phosphate <=> 3-Phospho-D-glycerate. ATP + 3-Phospho-D-glycerate <=> ADP + 3-Phospho-D-glyceroyl phosphate (R01512, EC 2.7.2.3). Catalysed by phosphoglycerate kinase: pgk (c3504).
(8) 3-Phospho-D-glycerate <=> 2-Phospho-D-glycerate. 2-Phospho-D-glycerate <=> 3-Phospho-D-glycerate (R01518, EC 5.4.2.11, 5.4.2.12). Catalysed by 2,3-bisphosphoglycerate-dependent phosphoglycerate mutase: gpmA (c0831); 2,3-bisphosphoglycerate-independent phosphoglycerate mutase: yibO (c4438); 2,3-bisphosphoglycerate-dependent phosphoglycerate mutase: gpmB (c5482).
(9) 2-Phospho-D-glycerate <=> Phosphoenolpyruvate. 2-Phospho-D-glycerate <=> Phosphoenolpyruvate + H2O (R00658, EC 4.2.1.11). Catalysed by enolase 1/2/3: eno (c3344).
(10) Phosphoenolpyruvate <=> Pyruvate. ATP + Pyruvate <=> ADP + Phosphoenolpyruvate (R00200, EC 2.7.1.40). Catalysed by pyruvate kinase: pykF (c2071), pykA (c2268).

Lysine biosynthesis, succinyl-DAP pathway, aspartate => lysine (module M00016, complete in this genome):
(1) L-Aspartate <=> 4-Phospho-L-aspartate. ATP + L-Aspartate <=> ADP + 4-Phospho-L-aspartate (R00480, EC 2.7.2.4). Catalysed by aspartate kinase: lysC (c4990); bifunctional aspartokinase / homoserine dehydrogenase 1: thrA (c0003); bifunctional aspartokinase / homoserine dehydrogenase 2: metL (c4893).
(2) 4-Phospho-L-aspartate <=> L-Aspartate 4-semialdehyde. L-Aspartate 4-semialdehyde + Orthophosphate + NADP+ <=> 4-Phospho-L-aspartate + NADPH + H+ (R02291, EC 1.2.1.11). Catalysed by aspartate-semialdehyde dehydrogenase: asd (c4220).
(3) L-Aspartate 4-semialdehyde <=> (2S,4S)-4-Hydroxy-2,3,4,5-tetrahydrodipicolinate. L-Aspartate 4-semialdehyde + Pyruvate <=> (2S,4S)-4-Hydroxy-2,3,4,5-tetrahydrodipicolinate + H2O (R10147, EC 4.3.3.7). Catalysed by 4-hydroxy-tetrahydrodipicolinate synthase: c0761, dapA (c3006).
(4) (2S,4S)-4-Hydroxy-2,3,4,5-tetrahydrodipicolinate <=> 2,3,4,5-Tetrahydrodipicolinate. 2,3,4,5-Tetrahydrodipicolinate + NAD+ + H2O <=> (2S,4S)-4-Hydroxy-2,3,4,5-tetrahydrodipicolinate + NADH + H+ (R04198, EC 1.17.1.8). Catalysed by 4-hydroxy-tetrahydrodipicolinate reductase: dapB (c0037). Alternatively: 2,3,4,5-Tetrahydrodipicolinate + NADP+ + H2O <=> (2S,4S)-4-Hydroxy-2,3,4,5-tetrahydrodipicolinate + NADPH + H+ (R04199, EC 1.17.1.8). Catalysed by 4-hydroxy-tetrahydrodipicolinate reductase: dapB.
(5) 2,3,4,5-Tetrahydrodipicolinate <=> N-Succinyl-2-L-amino-6-oxoheptanedioate. Succinyl-CoA + 2,3,4,5-Tetrahydrodipicolinate + H2O <=> CoA + N-Succinyl-2-L-amino-6-oxoheptanedioate (R04365, EC 2.3.1.117). Catalysed by 2,3,4,5-tetrahydropyridine-2,6-dicarboxylate N-succinyltransferase: dapD (c0201).
(6) N-Succinyl-2-L-amino-6-oxoheptanedioate <=> N-Succinyl-LL-2,6-diaminoheptanedioate. N-Succinyl-LL-2,6-diaminoheptanedioate + 2-Oxoglutarate <=> N-Succinyl-2-L-amino-6-oxoheptanedioate + L-Glutamate (R04475, EC 2.6.1.17). Catalysed by acetylornithine/N-succinyldiaminopimelate aminotransferase: argD (c4134).
(7) N-Succinyl-LL-2,6-diaminoheptanedioate <=> LL-2,6-Diaminoheptanedioate. N-Succinyl-LL-2,6-diaminoheptanedioate + H2O <=> Succinate + LL-2,6-Diaminoheptanedioate (R02734, EC 3.5.1.18). Catalysed by succinyl-diaminopimelate desuccinylase: dapE (c2999).
(8) LL-2,6-Diaminoheptanedioate <=> meso-2,6-Diaminoheptanedioate (R02735, EC 5.1.1.7). Catalysed by diaminopimelate epimerase: dapF (c4730).
(9) meso-2,6-Diaminoheptanedioate <=> L-Lysine. meso-2,6-Diaminoheptanedioate <=> L-Lysine + CO2 (R00451, EC 4.1.1.20). Catalysed by diaminopimelate decarboxylase: lysA (c3435).

Methionine biosynthesis, aspartate => homoserine => methionine (module M00017, complete in this genome):
(1) L-Aspartate <=> 4-Phospho-L-aspartate. Reaction R00480 (lysC, thrA, metL), as in step 1 of module M00016.
(2) 4-Phospho-L-aspartate <=> L-Aspartate 4-semialdehyde. Reaction R02291 (asd), as in step 2 of module M00016.
(3) L-Aspartate 4-semialdehyde <=> L-Homoserine. L-Homoserine + NAD+ <=> L-Aspartate 4-semialdehyde + NADH + H+ (R01773, EC 1.1.1.3). Catalysed by bifunctional aspartokinase / homoserine dehydrogenase 1: thrA; bifunctional aspartokinase / homoserine dehydrogenase 2: metL. Alternatively: L-Homoserine + NADP+ <=> L-Aspartate 4-semialdehyde + NADPH + H+ (R01775, EC 1.1.1.3). Catalysed by bifunctional aspartokinase / homoserine dehydrogenase 1: thrA; bifunctional aspartokinase / homoserine dehydrogenase 2: metL.
(4) L-Homoserine <=> O-Succinyl-L-homoserine. Succinyl-CoA + L-Homoserine <=> CoA + O-Succinyl-L-homoserine (R01777, EC 2.3.1.46). Catalysed by homoserine O-succinyltransferase/O-acetyltransferase: metA (c4970).
(5) O-Succinyl-L-homoserine <=> L-Cystathionine. O-Succinyl-L-homoserine + L-Cysteine <=> L-Cystathionine + Succinate (R03260, EC 2.5.1.48). Catalysed by cystathionine gamma-synthase: metB (c4892).
(6) From the product of step 3: L-Homoserine <=> O-Phospho-L-homoserine. ATP + L-Homoserine <=> ADP + O-Phospho-L-homoserine (R01771, EC 2.7.1.39). Catalysed by homoserine kinase: thrB (c0004).
(7) O-Phospho-L-homoserine <=> L-Cystathionine. Reaction R13363. No gene is listed for this step.
(8) L-Cystathionine <=> L-Homocysteine. L-Cystathionine + H2O <=> L-Homocysteine + Ammonia + Pyruvate (R01286, EC 4.4.1.13). Catalysed by cysteine-S-conjugate beta-lyase: metC (c3742); cysteine-S-conjugate beta-lyase: c1175, malY (c2014), c3407.
(9) L-Homocysteine <=> L-Methionine. 5-Methyltetrahydrofolate + L-Homocysteine <=> Tetrahydrofolate + L-Methionine (R00946, EC 2.1.1.13). Catalysed by 5-methyltetrahydrofolate--homocysteine methyltransferase: metH (c4976). Alternatively: 5-Methyltetrahydropteroyltri-L-glutamate + L-Homocysteine <=> Tetrahydropteroyltri-L-glutamate + L-Methionine (R04405, EC 2.1.1.14). Catalysed by 5-methyltetrahydropteroyltriglutamate--homocysteine methyltransferase: metE (c4751).

Pimeloyl-ACP biosynthesis, BioC-BioH pathway, malonyl-ACP => pimeloyl-ACP (module M00572, complete in this genome):
(1) Malonyl-[acyl-carrier protein] <=> Malonyl-[acp] methyl ester. S-Adenosyl-L-methionine + Malonyl-[acyl-carrier protein] <=> S-Adenosyl-L-homocysteine + Malonyl-[acp] methyl ester (R09543, EC 2.1.1.197). Catalysed by malonyl-CoA O-methyltransferase: bioC (c0857).
(2) Malonyl-[acp] methyl ester <=> 3-Ketoglutaryl-[acp] methyl ester. Malonyl-[acp] methyl ester + Malonyl-[acyl-carrier protein] <=> 3-Ketoglutaryl-[acp] methyl ester + CO2 + Acyl-carrier protein (R10115, EC 2.3.1.179, 2.3.1.41). Catalysed by 3-oxoacyl-[acyl-carrier-protein] synthase I: c1189, fabB; 3-oxoacyl-[acyl-carrier-protein] synthase II: c1186, fabF.
(3) 3-Ketoglutaryl-[acp] methyl ester <=> 3-Hydroxyglutaryl-[acp] methyl ester. 3-Ketoglutaryl-[acp] methyl ester + NADPH + H+ <=> 3-Hydroxyglutaryl-[acp] methyl ester + NADP+ (R10116, EC 1.1.1.100). Catalysed by 3-oxoacyl-[acyl-carrier protein] reductase: c1187.
(4) 3-Hydroxyglutaryl-[acp] methyl ester <=> Enoylglutaryl-[acp] methyl ester. 3-Hydroxyglutaryl-[acp] methyl ester <=> Enoylglutaryl-[acp] methyl ester + H2O (R10117, EC 4.2.1.59). Catalysed by 3-hydroxyacyl-[acyl-carrier-protein] dehydratase: fabZ.
(5) Enoylglutaryl-[acp] methyl ester <=> Glutaryl-[acp] methyl ester. Enoylglutaryl-[acp] methyl ester + NADPH + H+ <=> Glutaryl-[acp] methyl ester + NADP+ (R10118, EC 1.3.1.10). Catalysed by enoyl-[acyl-carrier protein] reductase I: fabI.
(6) Glutaryl-[acp] methyl ester <=> 3-Ketopimeloyl-[acp] methyl ester. Glutaryl-[acp] methyl ester + Malonyl-[acyl-carrier protein] <=> 3-Ketopimeloyl-[acp] methyl ester + CO2 + Acyl-carrier protein (R10119, EC 2.3.1.179, 2.3.1.41). Catalysed by 3-oxoacyl-[acyl-carrier-protein] synthase I: c1189, fabB; 3-oxoacyl-[acyl-carrier-protein] synthase II: c1186, fabF.
(7) 3-Ketopimeloyl-[acp] methyl ester <=> 3-Hydroxypimeloyl-[acp] methyl ester. 3-Ketopimeloyl-[acp] methyl ester + NADPH + H+ <=> 3-Hydroxypimeloyl-[acp] methyl ester + NADP+ (R10120, EC 1.1.1.100). Catalysed by 3-oxoacyl-[acyl-carrier protein] reductase: c1187.
(8) 3-Hydroxypimeloyl-[acp] methyl ester <=> Enoylpimeloyl-[acp] methyl ester. 3-Hydroxypimeloyl-[acp] methyl ester <=> Enoylpimeloyl-[acp] methyl ester + H2O (R10121, EC 4.2.1.59). Catalysed by 3-hydroxyacyl-[acyl-carrier-protein] dehydratase: fabZ.
(9) Enoylpimeloyl-[acp] methyl ester <=> Pimeloyl-[acyl-carrier protein] methyl ester. Enoylpimeloyl-[acp] methyl ester + NADPH + H+ <=> Pimeloyl-[acyl-carrier protein] methyl ester + NADP+ (R10122, EC 1.3.1.10). Catalysed by enoyl-[acyl-carrier protein] reductase I: fabI.
(10) Pimeloyl-[acyl-carrier protein] methyl ester <=> Pimeloyl-[acyl-carrier protein]. Pimeloyl-[acyl-carrier protein] methyl ester + H2O <=> Pimeloyl-[acyl-carrier protein] + Methanol (R09725, EC 3.1.1.85). Catalysed by pimeloyl-[acyl-carrier protein] methyl ester esterase: bioH (c4189).

Riboflavin biosynthesis, plants and bacteria, GTP => riboflavin/FMN/FAD (module M00125, complete in this genome):
(1) GTP <=> 2,5-Diamino-6-(5-phospho-D-ribosylamino)pyrimidin-4(3H)-one. GTP + 4 H2O <=> Formate + 2,5-Diamino-6-(5-phospho-D-ribosylamino)pyrimidin-4(3H)-one + 2 Orthophosphate (R00425, EC 3.5.4.25). Catalysed by GTP cyclohydrolase II: ribA (c1746).
(2) 2,5-Diamino-6-(5-phospho-D-ribosylamino)pyrimidin-4(3H)-one <=> 5-Amino-6-(5'-phosphoribosylamino)uracil. 2,5-Diamino-6-(5-phospho-D-ribosylamino)pyrimidin-4(3H)-one + H2O <=> 5-Amino-6-(5'-phosphoribosylamino)uracil + Ammonia (R03459, EC 3.5.4.26). Catalysed by diaminohydroxyphosphoribosylaminopyrimidine deaminase / 5-amino-6-(5-phosphoribosylamino)uracil reductase: ribD (c0524).
(3) 5-Amino-6-(5'-phosphoribosylamino)uracil <=> 5-Amino-6-(5'-phospho-D-ribitylamino)uracil. 5-Amino-6-(5'-phospho-D-ribitylamino)uracil + NADP+ <=> 5-Amino-6-(5'-phosphoribosylamino)uracil + NADPH + H+ (R03458, EC 1.1.1.193). Catalysed by diaminohydroxyphosphoribosylaminopyrimidine deaminase / 5-amino-6-(5-phosphoribosylamino)uracil reductase: ribD.
(4) 5-Amino-6-(5'-phospho-D-ribitylamino)uracil <=> 5-Amino-6-(1-D-ribitylamino)uracil. 5-Amino-6-(5'-phospho-D-ribitylamino)uracil + H2O <=> 5-Amino-6-(1-D-ribitylamino)uracil + Orthophosphate (R07280, EC 3.1.3.104). Catalysed by FMN hydrolase / 5-amino-6-(5-phospho-D-ribitylamino)uracil phosphatase: c0929; FMN hydrolase / 5-amino-6-(5-phospho-D-ribitylamino)uracil phosphatase: yigB (c4733).
(5) New starting compound: D-Ribulose 5-phosphate <=> L-3,4-Dihydroxybutan-2-one 4-phosphate. D-Ribulose 5-phosphate <=> L-3,4-Dihydroxybutan-2-one 4-phosphate + Formate (R07281, EC 4.1.99.12). Catalysed by 3,4-dihydroxy 2-butanone 4-phosphate synthase: ribB (c3795).
(6) 5-Amino-6-(1-D-ribitylamino)uracil + L-3,4-Dihydroxybutan-2-one 4-phosphate <=> 6,7-Dimethyl-8-(D-ribityl)lumazine. 5-Amino-6-(1-D-ribitylamino)uracil + L-3,4-Dihydroxybutan-2-one 4-phosphate <=> 6,7-Dimethyl-8-(D-ribityl)lumazine + 2 H2O + Orthophosphate (R04457, EC 2.5.1.78). Catalysed by 6,7-dimethyl-8-ribityllumazine synthase: ribH (c0525).
(7) 6,7-Dimethyl-8-(D-ribityl)lumazine <=> Riboflavin. 2 6,7-Dimethyl-8-(D-ribityl)lumazine <=> Riboflavin + 5-Amino-6-(1-D-ribitylamino)uracil (R00066, EC 2.5.1.9). Catalysed by riboflavin synthase: ribE (c2056).
(8) Riboflavin <=> FMN. ATP + Riboflavin <=> ADP + FMN (R00549, EC 2.7.1.26). Catalysed by riboflavin kinase / FMN adenylyltransferase: ribF (c0029).
(9) FMN <=> FAD. ATP + FMN <=> Diphosphate + FAD (R00161, EC 2.7.7.2). Catalysed by riboflavin kinase / FMN adenylyltransferase: ribF.

Menaquinone biosynthesis, chorismate (+ polyprenyl-PP) => menaquinol (module M00116, complete in this genome):
(1) Chorismate <=> Isochorismate (R01717, EC 5.4.4.2). Catalysed by isochorismate synthase: entC (c0680); menaquinone-specific isochorismate synthase: menF (c2809).
(2) Isochorismate <=> 2-Succinyl-5-enolpyruvyl-6-hydroxy-3-cyclohexene-1-carboxylate. Isochorismate + 2-Oxoglutarate <=> 2-Succinyl-5-enolpyruvyl-6-hydroxy-3-cyclohexene-1-carboxylate + CO2 (R08165, EC 2.2.1.9). Catalysed by 2-succinyl-5-enolpyruvyl-6-hydroxy-3-cyclohexene-1-carboxylate synthase: menD (c2808).
(3) 2-Succinyl-5-enolpyruvyl-6-hydroxy-3-cyclohexene-1-carboxylate <=> (1R,6R)-6-Hydroxy-2-succinylcyclohexa-2,4-diene-1-carboxylate. 2-Succinyl-5-enolpyruvyl-6-hydroxy-3-cyclohexene-1-carboxylate <=> (1R,6R)-6-Hydroxy-2-succinylcyclohexa-2,4-diene-1-carboxylate + Pyruvate (R08166, EC 4.2.99.20). Catalysed by 2-succinyl-6-hydroxy-2,4-cyclohexadiene-1-carboxylate synthase: yfbB (c2807).
(4) (1R,6R)-6-Hydroxy-2-succinylcyclohexa-2,4-diene-1-carboxylate <=> 2-Succinylbenzoate. 2-Succinylbenzoate + H2O <=> (1R,6R)-6-Hydroxy-2-succinylcyclohexa-2,4-diene-1-carboxylate (R04031, EC 4.2.1.113). Catalysed by o-succinylbenzoate synthase: menC (c2804).
(5) 2-Succinylbenzoate <=> 2-Succinylbenzoyl-CoA. ATP + 2-Succinylbenzoate + CoA <=> AMP + Diphosphate + 2-Succinylbenzoyl-CoA (R04030, EC 6.2.1.26). Catalysed by o-succinylbenzoate---CoA ligase: menE (c2803).
(6) 2-Succinylbenzoyl-CoA <=> 1,4-Dihydroxy-2-naphthoyl-CoA. 2-Succinylbenzoyl-CoA <=> 1,4-Dihydroxy-2-naphthoyl-CoA + H2O (R07263, EC 4.1.3.36). Catalysed by naphthoate synthase: menB (c2805).
(7) 1,4-Dihydroxy-2-naphthoyl-CoA <=> 1,4-Dihydroxy-2-naphthoate. 1,4-Dihydroxy-2-naphthoyl-CoA + H2O <=> 1,4-Dihydroxy-2-naphthoate + CoA (R07262, EC 3.1.2.28). Catalysed by 1,4-dihydroxy-2-naphthoyl-CoA hydrolase: ydiI (c2081).
(8) 1,4-Dihydroxy-2-naphthoate + all-trans-Polyprenyl diphosphate <=> Demethylmenaquinol. all-trans-Polyprenyl diphosphate + 1,4-Dihydroxy-2-naphthoate <=> Demethylmenaquinol + Diphosphate + CO2 (R10757, EC 2.5.1.74). Catalysed by 1,4-dihydroxy-2-naphthoate polyprenyltransferase: menA (c4883).
(9) Demethylmenaquinol <=> Menaquinol. Demethylmenaquinol + S-Adenosyl-L-methionine <=> Menaquinol + S-Adenosyl-L-homocysteine (R09736, EC 2.1.1.163). Catalysed by demethylmenaquinone methyltransferase / 2-methoxy-6-polyprenyl-1,4-benzoquinol methylase: ubiE (c4782).

Ubiquinone biosynthesis, prokaryotes, chorismate (+ polyprenyl-PP) => ubiquinol (module M00117, complete in this genome):
(1) Chorismate <=> 4-Hydroxybenzoate. 4-Hydroxybenzoate + Pyruvate <=> Chorismate (R01302, EC 4.1.3.40). Catalysed by chorismate lyase: ubiC (c5009).
(2) 4-Hydroxybenzoate + all-trans-Polyprenyl diphosphate <=> 4-Hydroxy-3-polyprenylbenzoate. all-trans-Polyprenyl diphosphate + 4-Hydroxybenzoate <=> 4-Hydroxy-3-polyprenylbenzoate + Diphosphate (R05000, EC 2.5.1.39). Catalysed by 4-hydroxybenzoate polyprenyltransferase: ubiA (c5010).
(3) 4-Hydroxy-3-polyprenylbenzoate <=> 2-Polyprenylphenol. 2-Polyprenylphenol + CO2 <=> 4-Hydroxy-3-polyprenylbenzoate (R04985, EC 4.1.1.98). Catalysed by 4-hydroxy-3-polyprenylbenzoate decarboxylase: yigC (c4790); flavin prenyltransferase: ubiX (c2855).
(4) 2-Polyprenylphenol <=> 2-Polyprenyl-6-hydroxyphenol. 2-Polyprenylphenol + NADPH + H+ + Oxygen <=> 2-Polyprenyl-6-hydroxyphenol + NADP+ + H2O (R08768, EC 1.14.13.240). Catalysed by 2-polyprenylphenol 6-hydroxylase: visC (c3488).
(5) 2-Polyprenyl-6-hydroxyphenol <=> 2-Polyprenyl-6-methoxyphenol. 2-Polyprenyl-6-hydroxyphenol + S-Adenosyl-L-methionine <=> 2-Polyprenyl-6-methoxyphenol + S-Adenosyl-L-homocysteine (R08769, EC 2.1.1.222). Catalysed by 2-polyprenyl-6-hydroxyphenyl methylase / 3-demethylubiquinone-9 3-methyltransferase: ubiG (c2774).
(6) 2-Polyprenyl-6-methoxyphenol <=> 2-Methoxy-6-all-trans-polyprenyl-1,4-benzoquinol. 2-Polyprenyl-6-methoxyphenol + Oxygen <=> 2-Methoxy-6-all-trans-polyprenyl-1,4-benzoquinol + H2O (R12658, EC 1.14.13.-). Catalysed by 2-octaprenyl-6-methoxyphenol hydroxylase: ubiH (c3489).
(7) 2-Methoxy-6-all-trans-polyprenyl-1,4-benzoquinol <=> 5-Methoxy-2-methyl-3-(all-trans-polyprenyl)benzene-1,4-diol. S-Adenosyl-L-methionine + 2-Methoxy-6-all-trans-polyprenyl-1,4-benzoquinol <=> S-Adenosyl-L-homocysteine + 5-Methoxy-2-methyl-3-(all-trans-polyprenyl)benzene-1,4-diol (R09737, EC 2.1.1.201). Catalysed by demethylmenaquinone methyltransferase / 2-methoxy-6-polyprenyl-1,4-benzoquinol methylase: ubiE.
(8) 5-Methoxy-2-methyl-3-(all-trans-polyprenyl)benzene-1,4-diol <=> 3-Demethylubiquinol. 5-Methoxy-2-methyl-3-(all-trans-polyprenyl)benzene-1,4-diol + Reduced acceptor + Oxygen <=> 3-Demethylubiquinol + Acceptor + H2O (R12067, EC 1.14.99.60). Catalysed by 3-demethoxyubiquinol 3-hydroxylase: yleB (c0748).
(9) 3-Demethylubiquinol <=> Ubiquinol. S-Adenosyl-L-methionine + 3-Demethylubiquinol <=> S-Adenosyl-L-homocysteine + Ubiquinol (R12657, EC 2.1.1.64). Catalysed by 2-polyprenyl-6-hydroxyphenyl methylase / 3-demethylubiquinone-9 3-methyltransferase: ubiG.

Thiamine biosynthesis, prokaryotes, AIR (+ DXP/tyrosine) => TMP/TPP (module M00127, complete in this genome):
(1) Sulfur-carrier protein <=> Adenylyl-[sulfur-carrier protein]. Sulfur-carrier protein + ATP <=> Adenylyl-[sulfur-carrier protein] + Diphosphate (R07459, EC 2.7.7.73). Catalysed by sulfur carrier protein ThiS adenylyltransferase: thiF (c4949).
(2) Adenylyl-[sulfur-carrier protein] <=> Thiocarboxy-[sulfur-carrier protein]. [Enzyme]-S-sulfanylcysteine + Adenylyl-[sulfur-carrier protein] + Reduced acceptor <=> AMP + Thiocarboxy-[sulfur-carrier protein] + [Enzyme]-cysteine + Acceptor (R07461, EC 2.8.1.4). Catalysed by tRNA uracil 4-sulfurtransferase: yajK (c0534).
(3) New starting compound: L-Tyrosine <=> Iminoglycine. L-Tyrosine + S-Adenosyl-L-methionine + Reduced acceptor <=> Iminoglycine + 4-Cresol + 5'-Deoxyadenosine + L-Methionine + Acceptor (R10246, EC 4.1.99.19). Catalysed by 2-iminoacetate synthase: thiH (c4946).
(4) 1-Deoxy-D-xylulose 5-phosphate + Iminoglycine + Thiocarboxy-[sulfur-carrier protein] <=> 2-[(2R,5Z)-2-Carboxy-4-methylthiazol-5(2H)-ylidene]ethyl phosphate. 1-Deoxy-D-xylulose 5-phosphate + Iminoglycine + Thiocarboxy-[sulfur-carrier protein] <=> 2-[(2R,5Z)-2-Carboxy-4-methylthiazol-5(2H)-ylidene]ethyl phosphate + Sulfur-carrier protein + 2 H2O (R10247, EC 2.8.1.10). Catalysed by thiazole synthase: thiG (c4947).
(5) 2-[(2R,5Z)-2-Carboxy-4-methylthiazol-5(2H)-ylidene]ethyl phosphate <=> 2-(2-Carboxy-4-methylthiazol-5-yl)ethyl phosphate. Reaction R09977. No gene is listed for this step.
(6) New starting compound: Aminoimidazole ribotide <=> 4-Amino-2-methyl-5-(phosphooxymethyl)pyrimidine. Aminoimidazole ribotide + S-Adenosyl-L-methionine <=> 4-Amino-2-methyl-5-(phosphooxymethyl)pyrimidine + 5'-Deoxyadenosine + L-Methionine + Formate + CO (R03472, EC 4.1.99.17). Catalysed by phosphomethylpyrimidine synthase: thiC (c4951).
(7) 4-Amino-2-methyl-5-(phosphooxymethyl)pyrimidine <=> 4-Amino-5-hydroxymethyl-2-methylpyrimidine diphosphate. ATP + 4-Amino-2-methyl-5-(phosphooxymethyl)pyrimidine <=> ADP + 4-Amino-5-hydroxymethyl-2-methylpyrimidine diphosphate (R04509, EC 2.7.4.7). Catalysed by hydroxymethylpyrimidine/phosphomethylpyrimidine kinase: thiD (c2630).
(8) 4-Amino-5-hydroxymethyl-2-methylpyrimidine diphosphate + 2-(2-Carboxy-4-methylthiazol-5-yl)ethyl phosphate <=> Thiamin monophosphate. 4-Amino-5-hydroxymethyl-2-methylpyrimidine diphosphate + 2-(2-Carboxy-4-methylthiazol-5-yl)ethyl phosphate <=> Thiamin monophosphate + Diphosphate + CO2 (R10712, EC 2.5.1.3). Catalysed by thiamine-phosphate pyrophosphorylase: thiE (c4950).
(9) Thiamin monophosphate <=> Thiamin diphosphate. ATP + Thiamin monophosphate <=> ADP + Thiamin diphosphate (R00617, EC 2.7.4.16). Catalysed by thiamine-monophosphate kinase: thiL (c0528).

Deoxyribonucleotide biosynthesis, ADP/GDP/CDP/UDP => dATP/dGTP/dCTP/dUTP (module M00053, complete in this genome):
(1) ADP <=> dADP. dADP + Thioredoxin disulfide + H2O <=> Thioredoxin + ADP (R02017, EC 1.17.4.1). Catalysed by ribonucleoside-diphosphate reductase alpha chain: nrdA (c2776), nrdE (c3228); ribonucleoside-diphosphate reductase beta chain: nrdB (c2777), nrdF (c3229).
(2) dADP <=> dATP. ATP + dADP <=> ADP + dATP (R01137, EC 2.7.4.6). Catalysed by nucleoside-diphosphate kinase: ndk (c3041).
(3) New starting compound: GDP <=> dGDP. dGDP + Thioredoxin disulfide + H2O <=> GDP + Thioredoxin (R02019, EC 1.17.4.1). Catalysed by ribonucleoside-diphosphate reductase alpha chain: nrdA, nrdE; ribonucleoside-diphosphate reductase beta chain: nrdB, nrdF.
(4) dGDP <=> dGTP. ATP + dGDP <=> ADP + dGTP (R01857, EC 2.7.4.6). Catalysed by nucleoside-diphosphate kinase: ndk.
(5) New starting compound: CDP <=> dCDP. dCDP + Thioredoxin disulfide + H2O <=> Thioredoxin + CDP (R02024, EC 1.17.4.1). Catalysed by ribonucleoside-diphosphate reductase alpha chain: nrdA, nrdE; ribonucleoside-diphosphate reductase beta chain: nrdB, nrdF.
